Phenylalanine, tyrosine and tryptophan biosynthesis in Lactiplantibacillus plantarum subsp. plantarum
Subsystem of Lactobacillus plantarum subsp. plantarum strain SRCM100434 (Tjmoutinho/Lactobacillus), a genome-scale metabolic model of Lactiplantibacillus plantarum subsp. plantarum. It holds 16 reactions and 16 genes.
The model file names no subsystems; reactions are grouped by the subsystem or pathway that their identifiers have in BiGG, VMH, KEGG or MetaCyc, so a group may be only a fragment of its pathway.

- ATP + Shikimate <-> ADP + H+ + 3-phosphoshikimate in the cytosol. ATP:shikimate 3-phosphotransferase (EC 2.7.1.71), encoded by 337330_._19_._peg_._1343.
- Phosphoenolpyruvate + 3-phosphoshikimate -> Phosphate + 5-O--1-Carboxyvinyl-3-phosphoshikimate in the cytosol. Phosphoenolpyruvate:3-phosphoshikimate 5-O-(1-carboxyvinyl)-transferase (EC 2.5.1.19), no gene assigned.
- 5-O--1-Carboxyvinyl-3-phosphoshikimate -> Phosphate + Chorismate in the cytosol. 5-O-(1-Carboxyvinyl)-3-phosphoshikimate phosphate-lyase (chorismate-forming) (EC 4.2.3.5), encoded by 337330_._19_._peg_._1339.
- L-Glutamine + Chorismate -> Pyruvate + L-Glutamate + H+ + Anthranilate in the cytosol. Chorismate pyruvate-lyase (amino-accepting) (EC 4.1.3.27), encoded by 337330_._19_._peg_._1656.
- Anthranilate + PRPP -> PPi + H+ + N-5-phosphoribosyl-anthranilate in the cytosol. N-(5-Phospho-D-ribosyl)anthranilate:pyrophosphate phosphoribosyl-transferase (EC 2.4.2.18), encoded by 337330_._19_._peg_._1654.
- N-5-phosphoribosyl-anthranilate <-> 1-(2-carboxyphenylamino)-1-deoxyribulose 5-phosphate in the cytosol. N-(5-Phospho-beta-D-ribosyl)anthranilate ketol-isomerase (EC 5.3.1.24), encoded by 337330_._19_._peg_._1652.
- H+ + 1-(2-carboxyphenylamino)-1-deoxyribulose 5-phosphate -> H2O + CO2 + Indoleglycerol phosphate in the cytosol. 1-(2-Carboxyphenylamino)-1-deoxy-D-ribulose-5-phosphate carboxy-lyase(cyclizing) (EC 4.1.1.48), encoded by 337330_._19_._peg_._1653.
- Indoleglycerol phosphate <-> Glyceraldehyde3-phosphate + indol in the cytosol. (1S,2R)-1-C-(indol-3-yl)glycerol 3-phosphate D-glyceraldehyde-3-phosphate-lyase (EC 4.1.2.8, 4.2.1.20), encoded by 337330_._19_._peg_._1650 and 337330_._19_._peg_._1651.
- L-Serine + indol -> H2O + L-Tryptophan in the cytosol. L-serine hydro-lyase (adding indole; L-tryptophan-forming) (EC 4.2.1.122, 4.2.1.20), encoded by 337330_._19_._peg_._1650 and 337330_._19_._peg_._1651.
- NH3 + Chorismate -> H2O + Pyruvate + H+ + Anthranilate in the cytosol. chorismate pyruvate-lyase (amino-accepting; anthranilate-forming) (EC 4.1.3.27), encoded by 337330_._19_._peg_._1656.
- NAD + Prephenate -> NADH + CO2 + p-hydroxyphenylpyruvate in the cytosol. Prephenate:NAD+ oxidoreductase(decarboxylating) (EC 1.3.1.12), encoded by 337330_._19_._peg_._1342.
- NADP + Prephenate -> NADPH + CO2 + p-hydroxyphenylpyruvate in the cytosol. Prephenate:NADP+ oxidoreductase(decarboxylating) (EC 1.3.1.13), encoded by 337330_._19_._peg_._1342.
- NADP + Shikimate <-> NADPH + H+ + 3-Dehydroshikimate in the cytosol. Shikimate:NADP+ 3-oxidoreductase (EC 1.1.1.25, 1.1.1.282), encoded by 337330_._19_._peg_._2159 or (337330_._19_._peg_._146 or 337330_._19_._peg_._147 or 337330_._19_._peg_._150).
- H2O + Phosphoenolpyruvate + D-Erythrose4-phosphate -> Phosphate + DAHP in the cytosol. Phosphoenolpyruvate:D-erythrose-4-phosphate C-(1-carboxyvinyl)transferase (phosphate hydrolysing, 2-carboxy-2-oxoethyl-forming) (EC 2.5.1.54, 4.1.2.15), encoded by 337330_._19_._peg_._2158.
- DAHP -> Phosphate + 5-Dehydroquinate in the cytosol. 2-Dehydro-3-deoxy-D-arabino-heptonate 7-phosphate phosphate-lyase (cyclyzing) (EC 4.2.3.4), encoded by 337330_._19_._peg_._2157.
- 5-Dehydroquinate -> H2O + 3-Dehydroshikimate in the cytosol. 3-Dehydroquinate hydro-lyase (EC 4.2.1.10), encoded by 337330_._19_._peg_._151.